AGORA2 Streptococcus agalactiae LMG 15085: NAD metabolism
Organism: Streptococcus agalactiae LMG 15085
14 reactions and 17 genes.

reaction | equation | compartment | EC | gene rule | PMID
NADK: NAD Kinase | ATP + NAD+ => ADP + H+ + NADP+ | cytosol | 2.7.1.23 | SAG0084_RS110980 | -
NADK2: NAD kinase (dTTP) | dTTP + NAD+ => dTDP + H+ + NADP+ | cytosol | 2.7.1.23 | SAG0084_RS110980 | -
NMNAT: nicotinamide-nucleotide adenylyltransferase | ATP + H+ + NMN => NAD+ + Diphosphate | cytosol | 2.7.7.1, 2.7.7.18 | SAG0084_RS113000 | -
NMNPH: NMN phosphatase | ADP + H+ + NMN => ATP + N-Ribosylnicotinamide | cytosol | 3.1.3.2 | SAG0084_RS111385 | -
PNP: Purine-Nucleoside Phosphorylase | phosphate + N-Ribosylnicotinamide <=> H+ + Nicotinamide + alpha-D-Ribose 1-phosphate | cytosol | 2.4.2.-, 2.4.2.1 | (SAG0084_RS116215 or SAG0084_RS116205) or SAG0084_RS116205 or (WP_000022110.1 or WP_000173383.1) | -
NNAM: nicotinamidase | H2O + Nicotinamide => Nicotinate + Ammonium | cytosol | 3.5.1.19 | SAG0084_RS113060 | -
NAPRT: NAPRTase | H+ + Nicotinate + 5-Phospho-alpha-D-ribose 1-diphosphate => Nicotinate D-ribonucleotide + Diphosphate | cytosol | 2.4.2.11 | WP_000276178.1 or SAG0084_RS118495 | -
NNATr: Nicotinate-Nucleotide Adenylyltransferase | ATP + H+ + Nicotinate D-ribonucleotide => Deamino-NAD+ + Diphosphate | cytosol | 2.7.7.1, 2.7.7.18 | 1154819.3.1455_4.peg | -
NADS1: NAD synthase (nh3) | ATP + Deamino-NAD+ + Ammonium => AMP + H+ + NAD+ + Diphosphate | cytosol | 6.3.1.5, 6.3.5.1 | 1154819.3.290.peg | -
NADS2: NAD Synthase (Glutamine-Hydrolysing) | ATP + Deamino-NAD+ + L-glutamine + H2O => AMP + L-glutamate + H+ + NAD+ + Diphosphate | cytosol | 6.3.5.1 | WP_001042246.1 | -
NNDMBRT: Nicotinate-nucleotide dimethylbenzimidazole phosphoribosyltransferase | 5,6-Dimethylbenzimidazole + Nicotinate D-ribonucleotide => N1-(5-Phospho-alpha-D-ribosyl)-5,6-dimethylbenzimidazole + H+ + Nicotinate | cytosol | 2.4.2.21 | - | -
NP1_r: nucleotide phosphatase | H+ + Nicotinate + alpha-D-Ribose 1-phosphate <=> Nicotinate D-ribonucleoside + phosphate | cytosol | 2.4.2.1 | (SAG0084_RS116215 or SAG0084_RS116205) or (WP_000173383.1 or WP_000022110.1) | -
NT5C: Nicotinate D-Ribonucleotide Phosphohydrolase | H2O + Nicotinate D-ribonucleotide => Nicotinate D-ribonucleoside + phosphate | cytosol | 3.1.3.-, 3.1.3.5 | SAG0084_RS115810 | -
NPR: NADH peroxidase | Hydrogen peroxide + H+ + NADH => 2 H2O + NAD+ | cytosol | - | (WP_000137255.1 or SAG0084_RS118405 or SAG0084_RS111675) or (SAG0084_RS118405 or SAG0084_RS111675 or WP_000137255.1) | -